Cardiolipin Biosynthesis CL(8:0/18:2(9Z,11Z)/19:0/20:0) (SMP0241837)

Organism: Homo sapiens
Category: Metabolite Pathway / Metabolic

Description:
Cardiolipin (CL) is an important component of the inner mitochondrial membrane where it constitutes about 20% of the total lipid composition. It is essential for the optimal function of numerous enzymes that are involved in mitochondrial energy metabolism (Wikipedia). Cardiolipin biosynthesis occurs mainly in the mitochondria, but there also exists an alternative synthesis route for CDP-diacylglycerol that takes place in the endoplasmic reticulum. This second route may supplement this pathway. All membrane-localized enzymes are coloured dark green in the image. First, dihydroxyacetone phosphate (or glycerone phosphate) from glycolysis is used by the cytosolic enzyme glycerol-3-phosphate dehydrogenase [NAD(+)] to synthesize sn-glycerol 3-phosphate. Second, the mitochondrial outer membrane enzyme glycerol-3-phosphate acyltransferase esterifies an acyl-group to the sn-1 position of sn-glycerol 3-phosphate to form 1-acyl-sn-glycerol 3-phosphate (lysophosphatidic acid or LPA). Third, the enzyme 1-acyl-sn-glycerol-3-phosphate acyltransferase converts LPA into phosphatidic acid (PA or 1,2-diacyl-sn-glycerol 3-phosphate) by esterifying an acyl-group to the sn-2 position of the glycerol backbone. PA is then transferred to the inner mitochondrial membrane to continue cardiolipin synthesis. Fourth, magnesium-dependent phosphatidate cytidylyltransferase catalyzes the conversion of PA into CDP-diacylglycerol. Fifth, CDP-diacylglycerol--glycerol-3-phosphate 3-phosphatidyltransferase synthesizes phosphatidylglycerophosphate (PGP). Sixth, phosphatidylglycerophosphatase and protein-tyrosine phosphatase dephosphorylates PGP to form phosphatidylglycerol (PG). Last, cardiolipin synthase catalyzes the synthesis of cardiolipin by transferring a phosphatidyl group from a second CDP-diacylglycerol to PG. It requires a divalent metal cation cofactor.

Reactions among these elements:
1. Dihydroxyacetone phosphate + NADH => Glycerol 3-phosphate + NAD; catalyst: Glycerol-3-phosphate dehydrogenase [NAD(+)], cytoplasmic (GPD1)
2. Octanoyl-CoA + Glycerol 3-phosphate => Coenzyme A + LysoPA(8:0/0:0); catalyst: Glycerol-3-phosphate acyltransferase (GPAM)

Proteins:
Glycerol-3-phosphate dehydrogenase [NAD(+)], cytoplasmic (GPD1, P21695); 1-Acyl-sn-glycerol-3-phosphate acyltransferase epsilon (AGPAT5, Q9NUQ2); Phosphatidate cytidylyltransferase 2 (CDS2, O95674); CDP-diacylglycerol--glycerol-3-phosphate 3-phosphatidyltransferase, mitochondrial (PGS1, Q32NB8); Phosphatidylglycerophosphatase and protein-tyrosine phosphatase 1 (PTPMT1, Q8WUK0); Cardiolipin synthase (CRLS1, Q9UJA2); Glycerol-3-phosphate acyltransferase

Genes in the diagram:
GPAM

Metabolites:
(9Z,11Z)-Octadecadienoyl-CoA; Coenzyme A; Cytidine monophosphate; Cytidine triphosphate; Dihydroxyacetone phosphate; Glycerol 3-phosphate; Hydrogen Ion; LysoPA(8:0/0:0); NAD; NADH; Octanoyl-CoA; PG(16:0/16:0); Phosphate; Pyrophosphate; Water

References:
PMID 16678169, PMID 21173190, PMID 22409430, PMID 18238778, PMID 16460752, PMID 24549054, PMID 7772607, PMID 14702039, PMID 17974005